Butanoate metabolism in an organism or community that the file does not name
Subsystem of model_Formicicum_BIT2 (pg42876/Formicicum_project), a genome-scale metabolic model of an organism or community that the file does not name. It holds 11 reactions and 4 genes.
The model file names no subsystems; reactions are grouped by the subsystem or pathway that their identifiers have in BiGG, VMH, KEGG or MetaCyc, so a group may be only a fragment of its pathway.

1. nad_c + bhb_c ⇌ acac_c + h_c + nadh_c, EC 1.1.1.30
   NAD+ + (R)-3-Hydroxybutanoate <=> H+ + NADH + Acetoacetate  (cytosol)
   Genes: EKF86263

2. btal_c + h_c + nadph_c → nadp_c + 1btol_c, EC 1.1.1.1, 1.1.1.2, 1.1.1.21, 1.1.1.188
   H+ + NADPH + Butanal => NADP+ + 1-Butanol  (cytosol)
   Genes: EKF85656

3. btal_c + h_c + nadh_c ⇌ nad_c + 1btol_c, EC 1.1.1, 1.1.1.-
   H+ + Butanal + NADH <=> NAD+ + 1-Butanol  (cytosol)
   Genes: EKF86263 or EKF85656

4. nad_m + bhb_m ⇌ h_m + nadh_m + acac_m, EC 1.1.1.30
   (R)-3-Hydroxybutanoate + NAD+ <=> NADH + Acetoacetate + H+  (mitochondria)
   Genes: EKF86263

5. nad_c + btd_RR_c ⇌ h_c + nadh_c + actn__R_c, EC 1.1.1.4
   NAD+ + R R 2 3 Butanediol C4H10O2 <=> H+ + R Acetoin + NADH  (cytosol)
   Genes: EKF86263

6. nadp_c + actn__R_c → h_c + nadph_c + diact_c
   NADP+ + R Acetoin => H+ + NADPH + Diacetyl C4H6O2  (cytosol)
   Genes: EKF86263

7. nadh_c + diact_c → nad_c + actn__S_c
   NADH + Diacetyl C4H6O2 => NAD+ + S-acetoin  (cytosol)
   Genes: EKF86263

8. nadh_c + diact_c → nad_c + actn__R_c
   NADH + Diacetyl C4H6O2 => NAD+ + R Acetoin  (cytosol)
   Genes: EKF86263

9. nad_c + actn__R_c → h_c + nadh_c + diact_c, EC 1.1.1.303
   NAD+ + R Acetoin => H+ + NADH + Diacetyl C4H6O2  (cytosol)
   Genes: EKF86263

10. accoa_c + h4but_c → ac_c + h_c + 4hbutcoa_c
   4-hydroxybutyrate + Acetyl-CoA => H+ + 4-Hydroxybutanoyl-CoA + Acetate  (cytosol)
   Genes: EKF86895

11. co2_c + h2o_c ⇌ h_c + hco3_c, EC 4.2.1.1
   H2O + CO2 <=> H+ + Bicarbonate  (cytosol)
   Genes: EKF87061

Genes: EKF86263, EKF85656, EKF86895, EKF87061